# Cardiolipin Biosynthesis CL(10:0/15:0/15:1(11Z)/22:1(11Z)) (SMP0003976, PW004774)

Organism: Saccharomyces cerevisiae
Category: Metabolite Pathway / Metabolic

## Summary
The biosynthesis of cardiolipin (CL) begins in the endoplasmic reticulum. Glycerone phosphate interacts with an NADPH resulting in the release of NADP and glycerol 3-phosphate. Glycerol 3-phosphate reacts with glycerol-3-phosphate O-acyltransferase resulting in the release of 1-acyl-sn-glycerol 3-phosphate (lysophosphatidic acid or LysoPA). The resulting compound reacts with an acyl-CoA via lysophosphatidate acyltransferase, resulting in the release of a phosphatidic acid (PA or 1,2-diacyl-sn-glycerol 3-phosphate). Phosphatidic acid is transported to the mitochondrial outer membrane. Once in, it gets transported into the mitochondrial inner membrane. The phosphatidic acid reacts with cytidine triphosphate through a phosphatidate cytidyltransferase resulting in the release of a CDP-diacylglycerol (CDP-DG). The resulting compound reacts with a glycerol 3-phosphate through a CDP-diacylglycerol-glycerol-3-phosphate 3-phosphatidyltransferase resulting in the release of cytidine monophosphate and phosphatidylglycerophosphate (PGP). PGP reacts with phosphatidylglycerophosphatase GEP4 resulting in the release of phosphatidylglycerol (PG). PG reacts with a CDP-DG through a cardiolipin synthase resulting in the release of CL and cytidine monophosphate. Cardiolipin remodelling begins with the removal of an acyl chain to form 1-monolysocardiolipin (1-MLCL) via the lipase Cld1p. This is followed by the enzyme Taz1p transferring an acyl chain from a phospholipid (e.g. phosphatidylcholine) to reform cardiolipin.

## Reactions and transport
1. Hydrogen Ion + Glycerone phosphate + NADPH => NADP + Glycerol 3-phosphate
2. (2E)-Hexadecenoyl-CoA + Glycerol 3-phosphate => Coenzyme A + 1-palmitoylglycerol 3-phosphate; enzyme: Glycerol-3-phosphate O-acyltransferase (GPT2, SCT1)
3. Palmityl-CoA + 1-palmitoylglycerol 3-phosphate => Coenzyme A + PA(10:0/15:0); enzyme: oleoyl-CoA: lysophosphatidate acyltransferase (LOA1, ALE1, TGL4, SLC1, TGL5)
4. Transport: PA(10:0/15:0) [Endoplasmic Reticulum] => PA(10:0/15:0) [Mitochondrial Outer Membrane]; transporter: ERMES COMPLEX (MMM1, MDM12, MDM10, MDM34)
5. Transport: PA(10:0/15:0) [Mitochondrial Outer Membrane] => PA(10:0/15:0) [Inner Membrane]; transporter: Ups1/Mdm35p heterodimer (UPS1, MDM35)
6. PA(10:0/15:0) + Cytidine triphosphate + Hydrogen Ion => CDP-DG(10:0/15:0) + Pyrophosphate; enzyme: Phosphatidate cytidylyltransferase (CDS1, TAM41); EC 2.7.7.41
7. CDP-DG(10:0/15:0) + Glycerol 3-phosphate => Cytidine monophosphate + PGP(16:0/16:0) + Hydrogen Ion; enzyme: CDP-diacylglycerol--glycerol-3-phosphate 3-phosphatidyltransferase (PGS1); EC 2.7.8.5
8. Water + PGP(16:0/16:0) => PG(16:0/16:0) + Phosphate; enzyme: Phosphatidylglycerophosphatase GEP4, mitochondrial (GEP4); EC 3.1.3.27
9. PG(16:0/16:0) + CDP-DG(16:0/16:0) => Cytidine monophosphate + Hydrogen Ion + CL(10:0/15:0/15:1(11Z)/22:1(11Z)); enzyme: Cardiolipin synthase (CMP-forming) (CRD1); EC 2.7.8.41
10. CL(10:0/15:0/15:1(11Z)/22:1(11Z)) => CL(10:0/15:0/15:1(11Z)/22:1(11Z)) (the change is not specified)
11. CL(10:0/15:0/15:1(11Z)/22:1(11Z)) => 1-MLCL(0:0/16:0/16:0/16:0); enzyme: lipase Cldp1 (CENPK1137D_3078)
12. 1-MLCL(0:0/16:0/16:0/16:0) => 2-MLCL(16:0/16:0/16:0/0:0)
13. 2-MLCL(16:0/16:0/16:0/0:0) => 2-MLCL(16:0/16:0/16:0/0:0) (the change is not specified)
14. 2-MLCL(16:0/16:0/16:0/0:0) => CL(10:0/15:0/15:1(11Z)/22:1(11Z)); enzyme: transacylase Taz1p (CENPK1137D_1833)

## Proteins
Glycerol-3-phosphate O-acyltransferase 2 (GPT2, P36148); Glycerol-3-phosphate O-acyltransferase 1 (SCT1, P32784); acyl-CoA:lyso-phospholipid acyltransferase (ALE1, Q08548); Probable 1-acyl-sn-glycerol-3-phosphate acyltransferase (SLC1, P33333); Lipase 4 (TGL4, P36165); Lysophosphatidic acid:oleoyl-CoA acyltransferase 1 (LOA1, Q06508); Lipase 5 (TGL5, Q12043); CDP-diacylglycerol--glycerol-3-phosphate 3-phosphatidyltransferase (PGS1, P25578); Phosphatidate cytidylyltransferase, mitochondrial (TAM41, P53230); Phosphatidylglycerophosphatase GEP4, mitochondrial (GEP4, P38812); Protein UPS1, mitochondrial (UPS1, Q05776); Mitochondrial distribution and morphology protein 34 (MDM34, P53083); Phosphatidate cytidylyltransferase (CDS1, P38221); Mitochondrial distribution and morphology protein 35 (MDM35, O60200); Maintenance of mitochondrial morphology protein 1 (MMM1, P41800); Mitochondrial distribution and morphology protein 10 (MDM10, P18409); Mitochondrial distribution and morphology protein 12 (MDM12, Q92328); Cardiolipin synthase (CMP-forming) (CRD1, Q07560); lipase Cldp1 (CENPK1137D_3078, N1P9W4); transacylase Taz1p (CENPK1137D_1833, N1NWI7)

## Metabolites
(2E)-Hexadecenoyl-CoA; 1-MLCL(0:0/16:0/16:0/16:0); 1-palmitoylglycerol 3-phosphate; 2-MLCL(16:0/16:0/16:0/0:0); CDP-DG(10:0/15:0); CDP-DG(16:0/16:0); CL(10:0/15:0/15:1(11Z)/22:1(11Z)); Coenzyme A; Cytidine monophosphate; Cytidine triphosphate; Glycerol 3-phosphate; Glycerone phosphate; Hydrogen Ion; NADP; NADPH; PA(10:0/15:0); PG(16:0/16:0); PGP(16:0/16:0); Palmityl-CoA; Phosphate; Pyrophosphate; Water

## References
PMID 8196651, PMID 7961476, PMID 15210723, PMID 7476212, PMID 8789261, PMID 9169874, PMID 11544256, PMID 8196765, PMID 24374639, PMID 7608137, PMID 1332308, PMID 8972579, PMID 8203164